Cardiolipin Biosynthesis CL(18:1(9Z)/20:4(5Z,8Z,11Z,14Z)/20:4(5Z,8Z,11Z,14Z)/16:1(9Z)) (SMP0094609, PW095630)

Organism: Rattus norvegicus
Category: Metabolic

Reactions and transport:
1. NADH + Dihydroxyacetone phosphate + Hydrogen Ion => NAD + Glycerol 3-phosphate; catalyst: Glycerol-3-phosphate dehydrogenase [NAD(+)], cytoplasmic (Gpd1l)
2. Oleoyl-CoA + Glycerol 3-phosphate => Coenzyme A + LPA(18:1(9Z)/0:0); catalyst: Glycerol-3-phosphate acyltransferase 2, mitochondrial (Gpat2)
3. LPA(18:1(9Z)/0:0) + Arachidonyl-CoA => Coenzyme A + PA(18:1(9Z)/20:4(5Z,8Z,11Z,14Z)); catalyst: 1-acylglycerol-3-phosphate O-acyltransferase 1
4. Transport: PA(18:1(9Z)/20:4(5Z,8Z,11Z,14Z)) [Mitochondrial Outer Membrane] => PA(18:1(9Z)/20:4(5Z,8Z,11Z,14Z)) [Mitochondrial Inner Membrane]
5. PA(18:1(9Z)/20:4(5Z,8Z,11Z,14Z)) + Cytidine triphosphate => CDP-DG(18:1(9Z)/20:4(5Z,8Z,11Z,14Z)) + Pyrophosphate; catalyst: Phosphatidate cytidylyltransferase (Cds2); EC 2.7.7.41
6. CDP-DG(18:1(9Z)/20:4(5Z,8Z,11Z,14Z)) + Glycerol 3-phosphate => Cytidine monophosphate + PGP(18:1(9Z)/20:4(5Z,8Z,11Z,14Z)); catalyst: CDP-diacylglycerol--glycerol-3-phosphate 3-phosphatidyltransferase (Pgs1); EC 2.7.8.5
7. Water + PGP(18:1(9Z)/20:4(5Z,8Z,11Z,14Z)) => Phosphate + PG(18:1(9Z)/20:4(5Z,8Z,11Z,14Z)); catalyst: Phosphatidylglycerophosphatase and protein-tyrosine phosphatase 1 (Ptpmt1)
8. CDP-DG(20:4(5Z,8Z,11Z,14Z)/16:1(9Z)) + PG(18:1(9Z)/20:4(5Z,8Z,11Z,14Z)) => Cytidine monophosphate + CL(18:1(9Z)/20:4(5Z,8Z,11Z,14Z)/20:4(5Z,8Z,11Z,14Z)/16:1(9Z)); catalyst: Cardiolipin synthase (CMP-forming) (Crls1)

Linked pathways:
Glycolysis via Dihydroxyacetone phosphate

Proteins:
Phosphatidate cytidylyltransferase (Cds2, G3V8W2); Phosphatidylglycerophosphatase and protein-tyrosine phosphatase 1 (Ptpmt1, G3V7B6); CDP-diacylglycerol--glycerol-3-phosphate 3-phosphatidyltransferase (Pgs1, D4A5W8); Cardiolipin synthase (CMP-forming) (Crls1, Q5U2V5); Glycerol-3-phosphate dehydrogenase [NAD(+)] (Gpd1l, D3ZAP9); Glycerol-3-phosphate acyltransferase 2, mitochondrial (Gpat2, D3ZI76); 1-acylglycerol-3-phosphate O-acyltransferase 1

Metabolites:
Arachidonyl-CoA; CDP-DG(18:1(9Z)/20:4(5Z,8Z,11Z,14Z)); CDP-DG(20:4(5Z,8Z,11Z,14Z)/16:1(9Z)); CL(18:1(9Z)/20:4(5Z,8Z,11Z,14Z)/20:4(5Z,8Z,11Z,14Z)/16:1(9Z)); Coenzyme A; Cytidine monophosphate; Cytidine triphosphate; Dihydroxyacetone phosphate; Glycerol 3-phosphate; Hydrogen Ion; LPA(18:1(9Z)/0:0); NAD; NADH; Oleoyl-CoA; PA(18:1(9Z)/20:4(5Z,8Z,11Z,14Z)); PG(18:1(9Z)/20:4(5Z,8Z,11Z,14Z)); PGP(18:1(9Z)/20:4(5Z,8Z,11Z,14Z)); Phosphate; Pyrophosphate; Water

Summary:
Cardiolipin (CL) is an important component of the inner mitochondrial membrane where it constitutes about 20% of the total lipid composition. It is essential for the optimal function of numerous enzymes that are involved in mitochondrial energy metabolism (Wikipedia). Cardiolipin biosynthesis occurs mainly in the mitochondria, but there also exists an alternative synthesis route for CDP-diacylglycerol that takes place in the endoplasmic reticulum. This second route may supplement this pathway. All membrane-localized enzymes are coloured dark green in the image. First, dihydroxyacetone phosphate (or glycerone phosphate) from glycolysis is used by the cytosolic enzyme glycerol-3-phosphate dehydrogenase [NAD(+)] to synthesize sn-glycerol 3-phosphate. Second, the mitochondrial outer membrane enzyme glycerol-3-phosphate acyltransferase esterifies an acyl-group to the sn-1 position of sn-glycerol 3-phosphate to form 1-acyl-sn-glycerol 3-phosphate (lysophosphatidic acid or LPA). Third, the enzyme 1-acyl-sn-glycerol-3-phosphate acyltransferase converts LPA into phosphatidic acid (PA or 1,2-diacyl-sn-glycerol 3-phosphate) by esterifying an acyl-group to the sn-2 position of the glycerol backbone. PA is then transferred to the inner mitochondrial membrane to continue cardiolipin synthesis. Fourth, magnesium-dependent phosphatidate cytidylyltransferase catalyzes the conversion of PA into CDP-diacylglycerol. Fifth, CDP-diacylglycerol--glycerol-3-phosphate 3-phosphatidyltransferase synthesizes phosphatidylglycerophosphate (PGP). Sixth, phosphatidylglycerophosphatase and protein-tyrosine phosphatase dephosphorylates PGP to form phosphatidylglycerol (PG). Last, cardiolipin synthase catalyzes the synthesis of cardiolipin by transferring a phosphatidyl group from a second CDP-diacylglycerol to PG. It requires a divalent metal cation cofactor.